Block_7_Print_Model (tkn-tub/bioelectrodynamics): Transport, Nuclear
Organism: Homo sapiens
41 reactions.
The model file names no subsystems; reactions are grouped by the subsystem or pathway that their identifiers have in BiGG, VMH, KEGG or MetaCyc, so a group may be only a fragment of its pathway.

reaction | equation | compartment | EC | gene rule | PMID
4ABUTtcn: Transport of GABA | 4-Aminobutanoate [cytoplasm] => 4-Aminobutanoate [nucleus] | several | - | - | -
ATPtn: ATP Diffusion in Nucleus | Adenosine Triphosphate [cytoplasm] => Adenosine Triphosphate [nucleus] | several | - | - | -
BIOCYTtn: Biocytin Transport, Nuclear | Biocytin [cytoplasm] => Biocytin [nucleus] | several | - | - | -
BTNtn: Biotin Transport, Nuclear | Biotin [cytoplasm] => Biotin [nucleus] | several | - | - | -
CERT1tn: Ceramide Transport Protei | N-Acylsphingosine [cytoplasm] => N-Acylsphingosine [nucleus] | several | - | - | -
CTPtn: Transport of CTP (Diffusion), Nuclear | Cytidine-5'-Triphosphate [cytoplasm] => Cytidine-5'-Triphosphate [nucleus] | several | - | - | -
DATPtn: DATP Diffusion in Nucleus | Deoxyadenosine Triphosphate [cytoplasm] => Deoxyadenosine Triphosphate [nucleus] | several | - | - | -
DCTPtn: DCTP Diffusion in Nucleus | Deoxycytidine-5'-Triphosphate [cytoplasm] => Deoxycytidine-5'-Triphosphate [nucleus] | several | - | - | -
DGTPtn: DGTP Diffusion in Nucleus | Deoxyguanosine-5'-Triphosphate [cytoplasm] => Deoxyguanosine-5'-Triphosphate [nucleus] | several | - | - | -
DIDPtn: Transport of dIDP, Nuclear | Deoxyinosine-5'-Diphosphate [cytoplasm] => Deoxyinosine-5'-Diphosphate [nucleus] | several | - | - | -
DITPtn: Transport of dITP, Nuclear | Deoxyinosine-5'-Triphosphate [cytoplasm] => Deoxyinosine-5'-Triphosphate [nucleus] | several | - | - | -
DNADtn: Transport of DNAD, Nuclear through Pore | Deamino-Nad+ [cytoplasm] => Deamino-Nad+ [nucleus] | several | - | - | -
DTDPtn: Transport of dTDP, Nuclear | Deoxythymidine-5'-Diphosphate [cytoplasm] => Deoxythymidine-5'-Diphosphate [nucleus] | several | - | - | -
DTTPtn: Transport of dTTP, Nuclear | Deoxythymidine-5'-Triphosphate [cytoplasm] => Deoxythymidine-5'-Triphosphate [nucleus] | several | - | - | -
DUDPtn: Transport of dUDP, Nuclear | Deoxyuridine-5'-Diphosphate [cytoplasm] => Deoxyuridine-5'-Diphosphate [nucleus] | several | - | - | -
DUMPtn: Transport of dUMP, Nuclear | Deoxyuridine-5'-Monophosphate [cytoplasm] => Deoxyuridine-5'-Monophosphate [nucleus] | several | - | - | -
GALSIDEtn: Galactocerebroside Intracellular Transport | D-Galactosyl-N-Acylsphingosine [cytoplasm] => D-Galactosyl-N-Acylsphingosine [nucleus] | several | - | - | -
H2O2tn: Hydrogen Peroxide Nuclear Transport | Hydrogen Peroxide [cytoplasm] => Hydrogen Peroxide [nucleus] | several | - | - | -
H2Otn: H2O Transport, Nuclear | Water [nucleus] => Water [cytoplasm] | several | - | - | -
HMR_1095: HMR 1095 | Proton [cytoplasm] => Proton [nucleus] | several | - | - | -
HRETNtn: 4-Hydroxyretinoic Acid Transport, Nuclear | 4 Hydroxy Retinoic Acid [cytoplasm] => 4 Hydroxy Retinoic Acid [nucleus] | several | - | - | -
IDPtn: Transport of IDP, Nuclear | Inosine-5'-Diphosphate [cytoplasm] => Inosine-5'-Diphosphate [nucleus] | several | - | - | -
ITPtn: Transport of ITP, Nuclear | Iinosine-5'-Triphosphate [cytoplasm] => Iinosine-5'-Triphosphate [nucleus] | several | - | - | -
LYStn: Transport of L-Lysine, Nuclear | L-Lysine [cytoplasm] => L-Lysine [nucleus] | several | - | - | -
MINOHPtn: Inositol Hexakisphosphate Nuclear Transport (Diffusion) | Myo-Inositol Hexakisphosphate [cytoplasm] => Myo-Inositol Hexakisphosphate [nucleus] | several | - | - | -
NADtn: Transport of NAD, Nuclear Through Pores | Nicotinamide Adenine Dinucleotide [nucleus] => Nicotinamide Adenine Dinucleotide [cytoplasm] | several | - | - | -
NH4tn: Transport of Ammonium ion, Nuclear | Ammonium [cytoplasm] => Ammonium [nucleus] | several | - | - | -
O2Stn: Transport of peroxide Anion via Diffusion, Nuclear | Superoxide [cytoplasm] => Superoxide [nucleus] | several | - | - | -
O2tn: Transport of Oxygen, Nuclear | Oxygen [cytoplasm] => Oxygen [nucleus] | several | - | - | -
ORETNtn: 4-Oxo-Retinoic Acid Transport, Nuclear | 4-Oxo-13-Cis-Retinoate [cytoplasm] => 4-Oxo-13-Cis-Retinoate [nucleus] | several | - | - | -
ORETNtn2: 13-Cis-4-Oxo-Retinoic Acid Transport, Nuclear | 13-Cis-Oxo-Retinoic Acid [cytoplasm] => 13-Cis-Oxo-Retinoic Acid [nucleus] | several | - | - | -
PAIL_HStn: Phosphatidylinositol Nuclear Transport (Diffusion) | 1-Phosphatidyl-1D-Myo-Inositol [cytoplasm] => 1-Phosphatidyl-1D-Myo-Inositol [nucleus] | several | - | - | -
PAIL45P_HStn: Phosphatidylinositol 4, 5-Bisphosphate Nuclear Transport (Diffusion) | Phosphatidylinositol 4,5-Bisphosphate [cytoplasm] => Phosphatidylinositol 4,5-Bisphosphate [nucleus] | several | - | - | -
PAIL4P_HStn: Phosphatidylinositol 4-Phosphate Nuclear Transport (Diffusion) | 1-Phosphatidyl-1D-Myo-Inositol 4-Phosphate [cytoplasm] => 1-Phosphatidyl-1D-Myo-Inositol 4-Phosphate [nucleus] | several | - | - | -
PItn: Phosphate Transport, Nuclear | Orthophosphate [nucleus] => Orthophosphate [cytoplasm] | several | - | - | -
PPMI12346Ptn: 5-Diphosphatidylinositol Pentakisphosphate Nuclear Transport (Diffusion) | 5-Diphosphoinositol Pentakisphosphate [cytoplasm] => 5-Diphosphoinositol Pentakisphosphate [nucleus] | several | - | - | -
r1459: Transport Reaction | Diphosphate [cytoplasm] => Diphosphate [nucleus] | several | - | - | -
RAtn: Retinoate Transport, Nuclear | All-Trans-Retinoate [cytoplasm] => All-Trans-Retinoate [nucleus] | several | - | - | -
RAtn3: 13-Cis-Retinoic Acid Transport, Nuclear | 13-Cis-Retinoate [cytoplasm] => 13-Cis-Retinoate [nucleus] | several | - | - | -
UDPGALt2n: UDPgalactose Transport (Nuclear) | Uridine-5'-Diphosphate-D-Galactose [cytoplasm] => Uridine-5'-Diphosphate-D-Galactose [nucleus] | several | - | - | -
UTPtn: UTP Diffusion in Nucleus | Uridine-5'-TrIphosphate [cytoplasm] => Uridine-5'-TrIphosphate [nucleus] | several | - | - | -